# Metabolic pathways - Corynebacterium diphtheriae 241 (part 2 of 5)
KEGG pathway cdp01100
Organism: Corynebacterium diphtheriae 241 (Prokaryotes > Bacteria > Actinomycetota > Corynebacterium)
The steps and any description are KEGG's general ones. This genome's genes are matched to them by orthology.

[C5 isoprenoid biosynthesis, non-mevalonate pathway (module M00096, complete in this genome)]
Step 1: D-Glyceraldehyde 3-phosphate + Pyruvate <=> 1-Deoxy-D-xylulose 5-phosphate. Pyruvate + D-Glyceraldehyde 3-phosphate <=> 1-Deoxy-D-xylulose 5-phosphate + CO2 (R05636, EC 2.2.1.7). Catalysed by 1-deoxy-D-xylulose-5-phosphate synthase: dxs (CD241_1342).
Step 2: 1-Deoxy-D-xylulose 5-phosphate <=> 2-C-Methyl-D-erythritol 4-phosphate. 2-C-Methyl-D-erythritol 4-phosphate + NADP+ <=> 1-Deoxy-D-xylulose 5-phosphate + NADPH + H+ (R05688, EC 1.1.1.267). Catalysed by 1-deoxy-D-xylulose-5-phosphate reductoisomerase: ispC (CD241_1445).
Step 3: 2-C-Methyl-D-erythritol 4-phosphate <=> 4-(Cytidine 5'-diphospho)-2-C-methyl-D-erythritol. 2-C-Methyl-D-erythritol 4-phosphate + CTP <=> 4-(Cytidine 5'-diphospho)-2-C-methyl-D-erythritol + Diphosphate (R05633, EC 2.7.7.60). Catalysed by 2-C-methyl-D-erythritol 4-phosphate cytidylyltransferase: ispD (CD241_1866).
Step 4: 4-(Cytidine 5'-diphospho)-2-C-methyl-D-erythritol <=> 2-Phospho-4-(cytidine 5'-diphospho)-2-C-methyl-D-erythritol. 4-(Cytidine 5'-diphospho)-2-C-methyl-D-erythritol + ATP <=> 2-Phospho-4-(cytidine 5'-diphospho)-2-C-methyl-D-erythritol + ADP (R05634, EC 2.7.1.148). Catalysed by 4-diphosphocytidyl-2-C-methyl-D-erythritol kinase: ispE (CD241_0788).
Step 5: 2-Phospho-4-(cytidine 5'-diphospho)-2-C-methyl-D-erythritol <=> 2-C-Methyl-D-erythritol 2,4-cyclodiphosphate. 2-Phospho-4-(cytidine 5'-diphospho)-2-C-methyl-D-erythritol <=> 2-C-Methyl-D-erythritol 2,4-cyclodiphosphate + CMP (R05637, EC 4.6.1.12). Catalysed by 2-C-methyl-D-erythritol 2,4-cyclodiphosphate synthase: ispF (CD241_1865).
Step 6: 2-C-Methyl-D-erythritol 2,4-cyclodiphosphate <=> 1-Hydroxy-2-methyl-2-butenyl 4-diphosphate. 2-C-Methyl-D-erythritol 2,4-cyclodiphosphate + 2 Reduced ferredoxin <=> 1-Hydroxy-2-methyl-2-butenyl 4-diphosphate + H2O + 2 Oxidized ferredoxin (R08689, EC 1.17.7.1). Catalysed by (E)-4-hydroxy-3-methylbut-2-enyl-diphosphate synthase: ispG (CD241_1443). Alternatively: 1-Hydroxy-2-methyl-2-butenyl 4-diphosphate + H2O + Oxidized flavodoxin <=> 2-C-Methyl-D-erythritol 2,4-cyclodiphosphate + Reduced flavodoxin (R10859, EC 1.17.7.3). Catalysed by (E)-4-hydroxy-3-methylbut-2-enyl-diphosphate synthase: ispG.
Step 7: 1-Hydroxy-2-methyl-2-butenyl 4-diphosphate <=> Isopentenyl diphosphate. 1-Hydroxy-2-methyl-2-butenyl 4-diphosphate + 2 Reduced ferredoxin + 2 H+ <=> Isopentenyl diphosphate + 2 Oxidized ferredoxin + H2O (R05884, EC 1.17.7.4). Catalysed by 4-hydroxy-3-methylbut-2-en-1-yl diphosphate reductase: ispH (CD241_0849).
Step 8: Isopentenyl diphosphate <=> Dimethylallyl diphosphate (R01123, EC 5.3.3.2). Catalysed by isopentenyl-diphosphate Delta-isomerase: idi (CD241_1663).

[Heme biosynthesis, bacteria, glutamyl-tRNA => coproporphyrin III => heme (module M00926, complete in this genome)]
Step 1: L-Glutamyl-tRNA(Glu) <=> (S)-4-Amino-5-oxopentanoate. L-Glutamyl-tRNA(Glu) + NADPH + H+ <=> (S)-4-Amino-5-oxopentanoate + tRNA(Glu) + NADP+ (R04109, EC 1.2.1.70). Catalysed by glutamyl-tRNA reductase: hemA (CD241_0339).
Step 2: (S)-4-Amino-5-oxopentanoate <=> 5-Aminolevulinate. 5-Aminolevulinate <=> (S)-4-Amino-5-oxopentanoate (R02272, EC 5.4.3.8). Catalysed by glutamate-1-semialdehyde 2,1-aminomutase: hemL (CD241_0348).
Step 3: 5-Aminolevulinate <=> Porphobilinogen. 2 5-Aminolevulinate <=> Porphobilinogen + 2 H2O (R00036, EC 4.2.1.24). Catalysed by porphobilinogen synthase: hemB (CD241_0342).
Step 4: Porphobilinogen <=> Hydroxymethylbilane. 4 Porphobilinogen + H2O <=> Hydroxymethylbilane + 4 Ammonia (R00084, EC 2.5.1.61). Catalysed by hydroxymethylbilane synthase: hemC (CD241_0340).
Step 5: Hydroxymethylbilane <=> Uroporphyrinogen III. Hydroxymethylbilane <=> Uroporphyrinogen III + H2O (R03165, EC 4.2.1.75). Catalysed by uroporphyrinogen III methyltransferase / synthase: hemD (CD241_0341).
Step 6: Uroporphyrinogen III <=> Coproporphyrinogen III. Uroporphyrinogen III <=> Coproporphyrinogen III + 4 CO2 (R03197, EC 4.1.1.37). Catalysed by uroporphyrinogen decarboxylase: hemE (CD241_0346).
Step 7: Coproporphyrinogen III <=> Coproporphyrin III. Coproporphyrinogen III + 3 Oxygen <=> Coproporphyrin III + 3 Hydrogen peroxide (R04178, EC 1.3.3.15). Catalysed by protoporphyrinogen/coproporphyrinogen III oxidase: hemG (CD241_0347).
Step 8: Coproporphyrin III <=> Fe-coproporphyrin III. Fe-coproporphyrin III + 2 H+ <=> Coproporphyrin III + Fe2+ (R11329, EC 4.99.1.9). Catalysed by protoporphyrin/coproporphyrin ferrochelatase: hemH (CD241_1211).
Step 9: Fe-coproporphyrin III <=> Heme. Fe-coproporphyrin III + 2 Hydrogen peroxide <=> Heme + 2 CO2 + 4 H2O (R11522, EC 1.3.98.5). Catalysed by hydrogen peroxide-dependent heme synthase: CD241_1339.

[Deoxyribonucleotide biosynthesis, ADP/GDP/CDP/UDP => dATP/dGTP/dCTP/dUTP (module M00053, complete in this genome)]
Step 1: ADP <=> dADP. dADP + Thioredoxin disulfide + H2O <=> Thioredoxin + ADP (R02017, EC 1.17.4.1). Catalysed by ribonucleoside-diphosphate reductase alpha chain: nrdE (CD241_1775); ribonucleoside-diphosphate reductase beta chain: nrdF1 (CD241_1772), nrdF2 (CD241_1835).
Step 2: dADP <=> dATP. ATP + dADP <=> ADP + dATP (R01137, EC 2.7.4.6). Catalysed by nucleoside-diphosphate kinase: ndk (CD241_1715).
Step 3: New starting compound: GDP <=> dGDP. dGDP + Thioredoxin disulfide + H2O <=> GDP + Thioredoxin (R02019, EC 1.17.4.1). Catalysed by ribonucleoside-diphosphate reductase alpha chain: nrdE; ribonucleoside-diphosphate reductase beta chain: nrdF1, nrdF2.
Step 4: dGDP <=> dGTP. ATP + dGDP <=> ADP + dGTP (R01857, EC 2.7.4.6). Catalysed by nucleoside-diphosphate kinase: ndk.
Step 5: New starting compound: CDP <=> dCDP. dCDP + Thioredoxin disulfide + H2O <=> Thioredoxin + CDP (R02024, EC 1.17.4.1). Catalysed by ribonucleoside-diphosphate reductase alpha chain: nrdE; ribonucleoside-diphosphate reductase beta chain: nrdF1, nrdF2.
Step 6: dCDP <=> dCTP. ATP + dCDP <=> ADP + dCTP (R02326, EC 2.7.4.6). Catalysed by nucleoside-diphosphate kinase: ndk.
Step 7: New starting compound: UDP <=> dUDP. dUDP + Thioredoxin disulfide + H2O <=> Thioredoxin + UDP (R02018, EC 1.17.4.1). Catalysed by ribonucleoside-diphosphate reductase alpha chain: nrdE; ribonucleoside-diphosphate reductase beta chain: nrdF1, nrdF2.
Step 8: dUDP <=> dUTP. ATP + dUDP <=> ADP + dUTP (R02331, EC 2.7.4.6). Catalysed by nucleoside-diphosphate kinase: ndk.

[Shikimate pathway, phosphoenolpyruvate + erythrose-4P => chorismate (module M00022, complete in this genome)]
Step 1: Phosphoenolpyruvate + D-Erythrose 4-phosphate <=> 2-Dehydro-3-deoxy-D-arabino-heptonate 7-phosphate. Phosphoenolpyruvate + D-Erythrose 4-phosphate + H2O <=> 2-Dehydro-3-deoxy-D-arabino-heptonate 7-phosphate + Orthophosphate (R01826, EC 2.5.1.54). Catalysed by 3-deoxy-7-phosphoheptulonate synthase: aroG (CD241_1552).
Step 2: 2-Dehydro-3-deoxy-D-arabino-heptonate 7-phosphate <=> 3-Dehydroquinate. 2-Dehydro-3-deoxy-D-arabino-heptonate 7-phosphate <=> 3-Dehydroquinate + Orthophosphate (R03083, EC 4.2.3.4). Catalysed by 3-dehydroquinate synthase: aroB (CD241_1271).
Step 3: 3-Dehydroquinate <=> 3-Dehydroshikimate. 3-Dehydroquinate <=> 3-Dehydroshikimate + H2O (R03084, EC 4.2.1.10). Catalysed by 3-dehydroquinate dehydratase II: aroD (CD241_1270).
Step 4: 3-Dehydroshikimate <=> Shikimate. Shikimate + NADP+ <=> 3-Dehydroshikimate + NADPH + H+ (R02413, EC 1.1.1.25). Catalysed by shikimate dehydrogenase: CD241_0915.
Step 5: Shikimate <=> Shikimate 3-phosphate. ATP + Shikimate <=> ADP + Shikimate 3-phosphate (R02412, EC 2.7.1.71). Catalysed by shikimate kinase: aroK (CD241_1272).
Step 6: Shikimate 3-phosphate <=> 5-O-(1-Carboxyvinyl)-3-phosphoshikimate. Phosphoenolpyruvate + Shikimate 3-phosphate <=> Orthophosphate + 5-O-(1-Carboxyvinyl)-3-phosphoshikimate (R03460, EC 2.5.1.19). Catalysed by 3-phosphoshikimate 1-carboxyvinyltransferase: aroA (CD241_0644).
Step 7: 5-O-(1-Carboxyvinyl)-3-phosphoshikimate <=> Chorismate. 5-O-(1-Carboxyvinyl)-3-phosphoshikimate <=> Chorismate + Orthophosphate (R01714, EC 4.2.3.5). Catalysed by chorismate synthase: aroC (CD241_1273).

[Pyrimidine deoxyribonucleotide biosynthesis, UDP => dTTP (module M00938, complete in this genome)]
Step 1: UDP <=> dUDP. Reaction R02018 (nrdE, nrdF1, nrdF2), as in step 7 of module M00053.
Step 2: dUDP <=> dUTP. Reaction R02331 (ndk), as in step 8 of module M00053.
Step 3: dUTP <=> dUMP. dUTP + H2O <=> dUMP + Diphosphate (R02100, EC 3.6.1.23). Catalysed by dUTP diphosphatase: dut2 (CD241_1345).
Step 4: dUMP <=> dTMP. dUMP + 5,10-Methylenetetrahydrofolate <=> Dihydrofolate + dTMP (R02101, EC 2.1.1.45). Catalysed by thymidylate synthase: thyA (CD241_0739). Alternatively: 5,10-Methylenetetrahydrofolate + dUMP + NADPH + H+ <=> Tetrahydrofolate + dTMP + NADP+ (R06613, EC 2.1.1.148). Catalysed by thymidylate synthase (FAD): CD241_1411.
Step 5: dTMP <=> dTDP. ATP + dTMP <=> ADP + dTDP (R02094, EC 2.7.4.9). Catalysed by dTMP kinase: tmk (CD241_0631).
Step 6: dTDP <=> dTTP. ATP + dTDP <=> ADP + dTTP (R02093, EC 2.7.4.6). Catalysed by nucleoside-diphosphate kinase: ndk.

[UDP-MurNAc biosynthesis, Fru-6P => UDP-MurNAc (module M00995, complete in this genome)]
Step 1: D-Fructose 6-phosphate <=> D-Glucosamine 6-phosphate. L-Glutamine + D-Fructose 6-phosphate <=> L-Glutamate + D-Glucosamine 6-phosphate (R00768, EC 2.6.1.16). Catalysed by glutamine---fructose-6-phosphate transaminase (isomerizing): glmS (CD241_1633).
Step 2: D-Glucosamine 6-phosphate <=> alpha-D-Glucosamine 1-phosphate. alpha-D-Glucosamine 1-phosphate <=> D-Glucosamine 6-phosphate (R02060, EC 5.4.2.10). Catalysed by phosphoglucosamine mutase: pmmC (CD241_0500).
Step 3: alpha-D-Glucosamine 1-phosphate <=> N-Acetyl-alpha-D-glucosamine 1-phosphate. Acetyl-CoA + alpha-D-Glucosamine 1-phosphate <=> CoA + N-Acetyl-alpha-D-glucosamine 1-phosphate (R05332, EC 2.3.1.157). Catalysed by bifunctional UDP-N-acetylglucosamine pyrophosphorylase / glucosamine-1-phosphate N-acetyltransferase: glmU (CD241_0811).
Step 4: N-Acetyl-alpha-D-glucosamine 1-phosphate <=> UDP-N-acetyl-alpha-D-glucosamine. UTP + N-Acetyl-alpha-D-glucosamine 1-phosphate <=> Diphosphate + UDP-N-acetyl-alpha-D-glucosamine (R00416, EC 2.7.7.23). Catalysed by bifunctional UDP-N-acetylglucosamine pyrophosphorylase / glucosamine-1-phosphate N-acetyltransferase: glmU.
Step 5: UDP-N-acetyl-alpha-D-glucosamine <=> UDP-N-acetyl-3-(1-carboxyvinyl)-D-glucosamine. Phosphoenolpyruvate + UDP-N-acetyl-alpha-D-glucosamine <=> UDP-N-acetyl-3-(1-carboxyvinyl)-D-glucosamine + Orthophosphate (R00660, EC 2.5.1.7). Catalysed by UDP-N-acetylglucosamine 1-carboxyvinyltransferase: murA (CD241_1795).
Step 6: UDP-N-acetyl-3-(1-carboxyvinyl)-D-glucosamine <=> UDP-N-acetylmuramate. UDP-N-acetylmuramate + NAD+ <=> UDP-N-acetyl-3-(1-carboxyvinyl)-D-glucosamine + NADH + H+ (R03191, EC 1.3.1.98). Catalysed by UDP-N-acetylmuramate dehydrogenase: murB (CD241_0323). Alternatively: UDP-N-acetylmuramate + NADP+ <=> UDP-N-acetyl-3-(1-carboxyvinyl)-D-glucosamine + NADPH + H+ (R03192, EC 1.3.1.98). Catalysed by UDP-N-acetylmuramate dehydrogenase: murB.

[Tryptophan biosynthesis, chorismate => tryptophan (module M00023, complete in this genome)]
Step 1: Chorismate <=> Anthranilate. Chorismate + Ammonia <=> Anthranilate + Pyruvate + H2O (R00985, EC 4.1.3.27). Catalysed by anthranilate synthase component I: trpE (CD241_2232); anthranilate synthase component II: trpG (CD241_2233). Alternatively: Chorismate + L-Glutamine <=> Anthranilate + Pyruvate + L-Glutamate (R00986, EC 4.1.3.27). Catalysed by anthranilate synthase component I: trpE; anthranilate synthase component II: trpG.
Step 2: Anthranilate <=> N-(5-Phospho-D-ribosyl)anthranilate. N-(5-Phospho-D-ribosyl)anthranilate + Diphosphate <=> Anthranilate + 5-Phospho-alpha-D-ribose 1-diphosphate (R01073, EC 2.4.2.18). Catalysed by anthranilate phosphoribosyltransferase: trpD (CD241_2234).
Step 3: N-(5-Phospho-D-ribosyl)anthranilate <=> 1-(2-Carboxyphenylamino)-1-deoxy-D-ribulose 5-phosphate (R03509, EC 5.3.1.24). Catalysed by indole-3-glycerol phosphate synthase / phosphoribosylanthranilate isomerase: trpC1 (CD241_2235); phosphoribosyl isomerase A: hisA.
Step 4: 1-(2-Carboxyphenylamino)-1-deoxy-D-ribulose 5-phosphate <=> Indoleglycerol phosphate. 1-(2-Carboxyphenylamino)-1-deoxy-D-ribulose 5-phosphate <=> Indoleglycerol phosphate + CO2 + H2O (R03508, EC 4.1.1.48). Catalysed by indole-3-glycerol phosphate synthase: trpC2 (CD241_1493); indole-3-glycerol phosphate synthase / phosphoribosylanthranilate isomerase: trpC1.
Step 5: Indoleglycerol phosphate <=> L-Tryptophan. L-Serine + Indoleglycerol phosphate <=> L-Tryptophan + D-Glyceraldehyde 3-phosphate + H2O (R02722, EC 4.2.1.20). Catalysed by tryptophan synthase alpha chain: trpA (CD241_2240); tryptophan synthase beta chain: trpB1 (CD241_2231), trpB2 (CD241_2239).

[Threonine biosynthesis, aspartate => homoserine => threonine (module M00018, complete in this genome)]
Step 1: L-Aspartate <=> 4-Phospho-L-aspartate. Reaction R00480 (lysC), as in step 1 of module M00016.
Step 2: 4-Phospho-L-aspartate <=> L-Aspartate 4-semialdehyde. Reaction R02291 (CD241_0232), as in step 2 of module M00016.
Step 3: L-Aspartate 4-semialdehyde <=> L-Homoserine. L-Homoserine + NAD+ <=> L-Aspartate 4-semialdehyde + NADH + H+ (R01773, EC 1.1.1.3). Catalysed by homoserine dehydrogenase: hom (CD241_0945). Alternatively: L-Homoserine + NADP+ <=> L-Aspartate 4-semialdehyde + NADPH + H+ (R01775, EC 1.1.1.3). Catalysed by homoserine dehydrogenase: hom.
Step 4: L-Homoserine <=> O-Phospho-L-homoserine. ATP + L-Homoserine <=> ADP + O-Phospho-L-homoserine (R01771, EC 2.7.1.39). Catalysed by homoserine kinase: thrB (CD241_0946).
Step 5: O-Phospho-L-homoserine <=> L-Threonine. O-Phospho-L-homoserine + H2O <=> L-Threonine + Orthophosphate (R01466, EC 4.2.3.1). Catalysed by threonine synthase: thrC (CD241_1600).

[Mycolic acid biosynthesis, meromycolic acid + alpha-carboxyacyl-CoA + trehalose => TMM => TDM/mAGP/GMM (module M00887, complete in this genome)]
Step 1: Very-long-chain acyl-CoA <=> Very-long-chain alpha-carboxyacyl-CoA. ATP + Very-long-chain acyl-CoA + HCO3- <=> ADP + Orthophosphate + Very-long-chain alpha-carboxyacyl-CoA (R13256, EC 6.4.1.-). Catalysed by acetyl-CoA/propionyl-CoA/long-chain acyl-CoA carboxylase, biotin carboxylase, biotin carboxyl carrier protein: accBC (CD241_0589); long-chain acyl-CoA carboxylase carboxyl transferase subunit: pccB2 (CD241_2077); propionyl-CoA/long-chain acyl-CoA carboxylase carboxyl transferase subunit: accD1 (CD241_0598), pccB1 (CD241_0600); acyl-CoA carboxylase epsilon subunit: CD241_0597.
Step 2: New starting compound: Meromycolic acid <=> Meromycoloyl-[acp Pks13]. ATP + Meromycolic acid + Acyl-carrier protein <=> AMP + Diphosphate + Meromycoloyl-[acp Pks13] (R13274, EC 6.2.1.-). Catalysed by fatty acyl-AMP ligase FadD32: fadD1 (CD241_2079).
Step 3: Meromycoloyl-[acp Pks13] + Very-long-chain alpha-carboxyacyl-CoA + alpha,alpha-Trehalose <=> Trehalose mycolic-beta-ketoester. Meromycoloyl-[acp] + Very-long-chain alpha-carboxyacyl-CoA + alpha,alpha-Trehalose <=> Trehalose mycolic-beta-ketoester + CoA + CO2 + Acyl-carrier protein (R13275). Catalysed by polyketide synthase 13: pks13 (CD241_2078).
Step 4: Trehalose mycolic-beta-ketoester <=> Trehalose monomycolate. Trehalose monomycolate + NADP+ <=> Trehalose mycolic-beta-ketoester + NADPH + H+ (R13276). Catalysed by mycolic acid reductase: cmrA (CD241_1741).
Step 5: Trehalose monomycolate <=> Trehalose dimycolate. 2 Trehalose monomycolate <=> alpha,alpha-Trehalose + Trehalose dimycolate (R13277, EC 2.3.1.122). Catalysed by diacylglycerol O-acyltransferase / trehalose O-mycolyltransferase / mycolyltransferase Ag85: cmtB (CD241_2083).
Step 6: From the product of step 4: Trehalose monomycolate <=> mAGP. Trehalose monomycolate + AGP <=> alpha,alpha-Trehalose + mAGP (R13278, EC 2.3.1.-). Catalysed by diacylglycerol O-acyltransferase / trehalose O-mycolyltransferase / mycolyltransferase Ag85: cmtB.
Step 7: From the product of step 4: Trehalose monomycolate + D-Glucose <=> Glucose monomycolate. Trehalose monomycolate + D-Glucose <=> alpha,alpha-Trehalose + Glucose monomycolate (R13280, EC 2.3.1.-). Catalysed by diacylglycerol O-acyltransferase / trehalose O-mycolyltransferase / mycolyltransferase Ag85: cmtB.

[Ornithine biosynthesis, glutamate => ornithine (module M00028, complete in this genome)]
Step 1: L-Glutamate <=> N-Acetyl-L-glutamate. Acetyl-CoA + L-Glutamate <=> CoA + N-Acetyl-L-glutamate (R00259, EC 2.3.1.1). Catalysed by glutamate N-acetyltransferase / amino-acid N-acetyltransferase: argJ (CD241_1099); N-acetylglutamate synthase: CD241_1941.
Step 2: N-Acetyl-L-glutamate <=> N-Acetyl-L-glutamate 5-phosphate. ATP + N-Acetyl-L-glutamate <=> ADP + N-Acetyl-L-glutamate 5-phosphate (R02649, EC 2.7.2.8). Catalysed by acetylglutamate kinase: argB (CD241_1100).
Step 3: N-Acetyl-L-glutamate 5-phosphate <=> N-Acetyl-L-glutamate 5-semialdehyde. N-Acetyl-L-glutamate 5-semialdehyde + Orthophosphate + NADP+ <=> N-Acetyl-L-glutamate 5-phosphate + NADPH + H+ (R03443, EC 1.2.1.38). Catalysed by N-acetyl-gamma-glutamyl-phosphate reductase: argC (CD241_1098).
Step 4: N-Acetyl-L-glutamate 5-semialdehyde <=> N-Acetylornithine. N-Acetylornithine + 2-Oxoglutarate <=> N-Acetyl-L-glutamate 5-semialdehyde + L-Glutamate (R02283, EC 2.6.1.11). Catalysed by acetylornithine/N-succinyldiaminopimelate aminotransferase: argD.
Step 5: N-Acetylornithine <=> L-Ornithine. N-Acetylornithine + L-Glutamate <=> L-Ornithine + N-Acetyl-L-glutamate (R02282, EC 2.3.1.35). Catalysed by glutamate N-acetyltransferase / amino-acid N-acetyltransferase: argJ.

[Guanine ribonucleotide biosynthesis, IMP => GDP,GTP (module M00050, complete in this genome)]
Step 1: IMP <=> Xanthosine 5'-phosphate. IMP + NAD+ + H2O <=> Xanthosine 5'-phosphate + NADH + H+ (R01130, EC 1.1.1.205). Catalysed by IMP dehydrogenase: guaB (CD241_0517), CD241_0518.
Step 2: Xanthosine 5'-phosphate <=> GMP. ATP + Xanthosine 5'-phosphate + Ammonia <=> AMP + Diphosphate + GMP (R01230, EC 6.3.5.2). Catalysed by GMP synthase (glutamine-hydrolysing): guaA (CD241_0531), CD241_1216. Alternatively: ATP + Xanthosine 5'-phosphate + L-Glutamine + H2O <=> AMP + Diphosphate + GMP + L-Glutamate (R01231, EC 6.3.5.2). Catalysed by GMP synthase (glutamine-hydrolysing): guaA, CD241_1216.
Step 3: GMP <=> GDP. ATP + GMP <=> ADP + GDP (R00332, EC 2.7.4.8). Catalysed by guanylate kinase: gmk (CD241_1258).
Step 4: GDP <=> GTP. ATP + GDP <=> ADP + GTP (R00330, EC 2.7.4.6). Catalysed by nucleoside-diphosphate kinase: ndk.

[NAD biosynthesis, aspartate => quinolinate => NAD (module M00115, complete in this genome)]
Step 1: L-Aspartate <=> Iminoaspartate. L-Aspartate + Oxygen <=> Iminoaspartate + Hydrogen peroxide (R00481, EC 1.4.3.16). Catalysed by L-aspartate oxidase: nadB (CD241_2148).
Step 2: Iminoaspartate <=> Quinolinate. Quinolinate + 2 H2O + Orthophosphate <=> Iminoaspartate + Glycerone phosphate (R04292, EC 2.5.1.72). Catalysed by quinolinate synthase: nadA (CD241_2147).
Step 3: Quinolinate <=> Nicotinate D-ribonucleotide. Nicotinate D-ribonucleotide + Diphosphate + CO2 <=> Quinolinate + 5-Phospho-alpha-D-ribose 1-diphosphate (R03348, EC 2.4.2.19). Catalysed by nicotinate-nucleotide pyrophosphorylase (carboxylating): nadC (CD241_2149).
Step 4: Nicotinate D-ribonucleotide <=> Deamino-NAD+. ATP + Nicotinate D-ribonucleotide <=> Diphosphate + Deamino-NAD+ (R03005, EC 2.7.7.18). Catalysed by nicotinate-nucleotide adenylyltransferase: nadD (CD241_1707).
Step 5: Deamino-NAD+ <=> NAD+. ATP + Deamino-NAD+ + Ammonia <=> AMP + Diphosphate + NAD+ (R00189, EC 6.3.1.5). Catalysed by NAD+ synthase: nadE (CD241_1781).

[Coenzyme A biosynthesis, pantothenate => CoA (module M00120, complete in this genome)]
Step 1: Pantothenate <=> D-4'-Phosphopantothenate. ATP + Pantothenate <=> ADP + D-4'-Phosphopantothenate (R03018, EC 2.7.1.33). Catalysed by type I pantothenate kinase: coaA (CD241_0837).
Step 2: D-4'-Phosphopantothenate <=> (R)-4'-Phosphopantothenoyl-L-cysteine. CTP + D-4'-Phosphopantothenate + L-Cysteine <=> CMP + Diphosphate + (R)-4'-Phosphopantothenoyl-L-cysteine (R04231, EC 6.3.2.5). Catalysed by phosphopantothenoylcysteine decarboxylase / phosphopantothenate---cysteine ligase: dfp (CD241_1256).
Step 3: (R)-4'-Phosphopantothenoyl-L-cysteine <=> Pantetheine 4'-phosphate. (R)-4'-Phosphopantothenoyl-L-cysteine <=> Pantetheine 4'-phosphate + CO2 (R03269, EC 4.1.1.36). Catalysed by phosphopantothenoylcysteine decarboxylase / phosphopantothenate---cysteine ligase: dfp.
Step 4: Pantetheine 4'-phosphate <=> Dephospho-CoA. ATP + Pantetheine 4'-phosphate <=> Diphosphate + Dephospho-CoA (R03035, EC 2.7.7.3). Catalysed by pantetheine-phosphate adenylyltransferase: coaD (CD241_1050).
Step 5: Dephospho-CoA <=> CoA. ATP + Dephospho-CoA <=> ADP + CoA (R00130, EC 2.7.1.24). Catalysed by dephospho-CoA kinase: coaE (CD241_1083).

[Biotin biosynthesis, pimeloyl-ACP/CoA => biotin (module M00123, complete in this genome)]
Step 1: Pimeloyl-[acyl-carrier protein] <=> 8-Amino-7-oxononanoate. Pimeloyl-[acyl-carrier protein] + L-Alanine <=> 8-Amino-7-oxononanoate + Acyl-carrier protein + CO2 (R10124, EC 2.3.1.47). Catalysed by 8-amino-7-oxononanoate synthase: CD241_1324.
Step 2: New starting compound: Pimeloyl-CoA <=> 8-Amino-7-oxononanoate. Pimeloyl-CoA + L-Alanine <=> 8-Amino-7-oxononanoate + CoA + CO2 (R03210, EC 2.3.1.47). Catalysed by 8-amino-7-oxononanoate synthase: CD241_1324.
Step 3: 8-Amino-7-oxononanoate <=> 7,8-Diaminononanoate. S-Adenosyl-L-methionine + 8-Amino-7-oxononanoate <=> S-Adenosyl-4-methylthio-2-oxobutanoate + 7,8-Diaminononanoate (R03231, EC 2.6.1.62). Catalysed by adenosylmethionine---8-amino-7-oxononanoate aminotransferase: bioA (CD241_1122).
Step 4: 7,8-Diaminononanoate <=> Dethiobiotin. ATP + 7,8-Diaminononanoate + CO2 <=> ADP + Orthophosphate + Dethiobiotin (R03182, EC 6.3.3.3). Catalysed by dethiobiotin synthetase: bioD1 (CD241_1120), bioD (CD241_1123).
Step 5: Dethiobiotin <=> Biotin. Dethiobiotin + Sulfur donor + 2 S-Adenosyl-L-methionine + 2 e- + 2 H+ <=> Biotin + 2 L-Methionine + 2 5'-Deoxyadenosine (R01078, EC 2.8.1.6). Catalysed by biotin synthase: bioB (CD241_0102), CD241_1035.

[Galactofuranan biosynthesis, decaprenyl phosphate + UDP-GlcNAc (+ dTDP-Rha/UDP-Galf) => GL-5 (module M00888, complete in this genome)]
Step 1: Decaprenol phosphate + UDP-N-acetyl-D-glucosamine <=> GlcNAc-pyrophosphoryldecaprenol. UDP-N-acetyl-D-glucosamine + Decaprenol phosphate <=> UMP + GlcNAc-pyrophosphoryldecaprenol (R12075, EC 2.7.8.35). Catalysed by UDP-GlcNAc:undecaprenyl-phosphate/decaprenyl-phosphate GlcNAc-1-phosphate transferase: rfe (CD241_0952).
Step 2: GlcNAc-pyrophosphoryldecaprenol + dTDP-L-rhamnose <=> Rhamnosyl-N-acetyl-glucosaminyl-decaprenyl diphosphate. dTDP-L-rhamnose + GlcNAc-pyrophosphoryldecaprenol <=> dTDP + Rhamnosyl-N-acetyl-glucosaminyl-decaprenyl diphosphate (R12077, EC 2.4.1.289). Catalysed by N-acetylglucosaminyl-diphospho-decaprenol L-rhamnosyltransferase: wbbL (CD241_0620).
Step 3: Rhamnosyl-N-acetyl-glucosaminyl-decaprenyl diphosphate + UDP-alpha-D-galactofuranose <=> Glycolipid 3. UDP-alpha-D-galactofuranose + Rhamnosyl-N-acetyl-glucosaminyl-decaprenyl diphosphate <=> UDP + Glycolipid 3 (R12078, EC 2.4.1.287). Catalysed by rhamnopyranosyl-N-acetylglucosaminyl-diphospho-decaprenol beta-1,3/1,4-galactofuranosyltransferase: CD241_0166.
Step 4: Glycolipid 3 <=> Glycolipid 4. UDP-alpha-D-galactofuranose + Glycolipid 3 <=> UDP + Glycolipid 4 (R12079, EC 2.4.1.287). Catalysed by rhamnopyranosyl-N-acetylglucosaminyl-diphospho-decaprenol beta-1,3/1,4-galactofuranosyltransferase: CD241_0166.
Step 5: Glycolipid 4 <=> Glycolipid 5. UDP-alpha-D-galactofuranose + Glycolipid 4 <=> UDP + Glycolipid 5 (R12080, EC 2.4.1.288). Catalysed by galactofuranosylgalactofuranosylrhamnosyl-N-acetylglucosaminyl-diphospho-decaprenol beta-1,5/1,6-galactofuranosyltransferase: glfT (CD241_2087).

[Adenine ribonucleotide biosynthesis, IMP => ADP,ATP (module M00049, complete in this genome)]
Step 1: IMP <=> N6-(1,2-Dicarboxyethyl)-AMP. GTP + IMP + L-Aspartate <=> GDP + Orthophosphate + N6-(1,2-Dicarboxyethyl)-AMP (R01135, EC 6.3.4.4). Catalysed by adenylosuccinate synthase: purA (CD241_1959).
Step 2: N6-(1,2-Dicarboxyethyl)-AMP <=> AMP. N6-(1,2-Dicarboxyethyl)-AMP <=> Fumarate + AMP (R01083, EC 4.3.2.2). Catalysed by adenylosuccinate lyase: purB.
Step 3: AMP <=> ADP. ATP + AMP <=> 2 ADP (R00127, EC 2.7.4.3). Catalysed by adenylate kinase: adk (CD241_0478).
Step 4: ADP <=> ATP. ATP + NDP <=> ADP + Nucleoside triphosphate (R00331, EC 2.7.4.6). Catalysed by nucleoside-diphosphate kinase: ndk.

[C1-unit interconversion, prokaryotes (module M00140, complete in this genome)]
Step 1: Tetrahydrofolate <=> 5,10-Methylenetetrahydrofolate. 5,10-Methylenetetrahydrofolate + Glycine + H2O <=> Tetrahydrofolate + L-Serine (R00945, EC 2.1.2.1). Catalysed by glycine hydroxymethyltransferase: glyA (CD241_0838).
Step 2: 5,10-Methylenetetrahydrofolate <=> 5,10-Methenyltetrahydrofolate. 5,10-Methylenetetrahydrofolate + NADP+ <=> 5,10-Methenyltetrahydrofolate + NADPH (R01220, EC 1.5.1.5). Catalysed by methylenetetrahydrofolate dehydrogenase (NADP+) / methenyltetrahydrofolate cyclohydrolase: folD (CD241_0558).
Step 3: 5,10-Methenyltetrahydrofolate <=> 10-Formyltetrahydrofolate. 5,10-Methenyltetrahydrofolate + H2O <=> 10-Formyltetrahydrofolate + H+ (R01655, EC 3.5.4.9). Catalysed by methylenetetrahydrofolate dehydrogenase (NADP+) / methenyltetrahydrofolate cyclohydrolase: folD.
Step 4: 10-Formyltetrahydrofolate <=> Tetrahydrofolate. Tetrahydrofolate + Formate + ATP <=> ADP + Orthophosphate + 10-Formyltetrahydrofolate (R00943, EC 6.3.4.3). Catalysed by formate--tetrahydrofolate ligase: fhs (CD241_1183).

[UDP-Glc biosynthesis, Glc => UDP-Glc (module M00549, complete in this genome)]
Step 1: alpha-D-Glucose <=> alpha-D-Glucose 6-phosphate. Reaction R01786 (CD241_0455, glk), as in step 1 of module M00001. Alternatively: Reaction R02189 (ppgK), as in step 1 of module M00001.
Step 2: alpha-D-Glucose 6-phosphate <=> D-Glucose 1-phosphate. D-Glucose 1-phosphate <=> alpha-D-Glucose 6-phosphate (R00959, EC 5.4.2.2). Catalysed by phosphoglucomutase: pgm (CD241_1790).
Step 3: D-Glucose 1-phosphate <=> UDP-glucose. UTP + D-Glucose 1-phosphate <=> Diphosphate + UDP-glucose (R00289, EC 2.7.7.9). Catalysed by UTP--glucose-1-phosphate uridylyltransferase: galU (CD241_0774).

[Galactose degradation, Leloir pathway, galactose => alpha-D-glucose-1P (module M00632, complete in this genome)]
Step 1: D-Galactose <=> alpha-D-Galactose (R10619, EC 5.1.3.3). Catalysed by aldose 1-epimerase: CD241_0920.
Step 2: alpha-D-Galactose <=> alpha-D-Galactose 1-phosphate. ATP + alpha-D-Galactose <=> ADP + alpha-D-Galactose 1-phosphate (R01092, EC 2.7.1.6). Catalysed by galactokinase: galK (CD241_0924), CD241_1608.
Step 3: alpha-D-Galactose 1-phosphate + UDP-glucose <=> UDP-alpha-D-galactose + D-Glucose 1-phosphate. UDP-glucose + alpha-D-Galactose 1-phosphate <=> D-Glucose 1-phosphate + UDP-alpha-D-galactose (R00955, EC 2.7.7.12). Catalysed by UDPglucose--hexose-1-phosphate uridylyltransferase: galT (CD241_0923).
Step 4: UDP-alpha-D-galactose <=> UDP-glucose. UDP-glucose <=> UDP-alpha-D-galactose (R00291, EC 5.1.3.2). Catalysed by UDP-glucose 4-epimerase: galE (CD241_1360).

[Leucine biosynthesis, 2-oxoisovalerate => 2-oxoisocaproate (module M00432, complete in this genome)]
Step 1: 3-Methyl-2-oxobutanoic acid + Acetyl-CoA <=> alpha-Isopropylmalate. alpha-Isopropylmalate + CoA <=> Acetyl-CoA + 3-Methyl-2-oxobutanoic acid + H2O (R01213, EC 2.3.3.13). Catalysed by 2-isopropylmalate synthase: leuA (CD241_0220).
Step 2: alpha-Isopropylmalate => (2R,3S)-3-Isopropylmalate. alpha-Isopropylmalate <=> 2-Isopropylmaleate + H2O (R03968, EC 4.2.1.33). Catalysed by 3-isopropylmalate/(R)-2-methylmalate dehydratase large subunit: leuC (CD241_1038); 3-isopropylmalate/(R)-2-methylmalate dehydratase small subunit: leuD (CD241_1039). Then: (2R,3S)-3-Isopropylmalate <=> 2-Isopropylmaleate + H2O (R04001, EC 4.2.1.33). Catalysed by 3-isopropylmalate/(R)-2-methylmalate dehydratase large subunit: leuC; 3-isopropylmalate/(R)-2-methylmalate dehydratase small subunit: leuD.
Step 3: (2R,3S)-3-Isopropylmalate <=> 4-Methyl-2-oxopentanoate. (2R,3S)-3-Isopropylmalate + NAD+ <=> (2S)-2-Isopropyl-3-oxosuccinate + NADH + H+ (R04426, EC 1.1.1.85). Catalysed by 3-isopropylmalate dehydrogenase: leuB (CD241_1015). Then: 4-Methyl-2-oxopentanoate + CO2 <=> (2S)-2-Isopropyl-3-oxosuccinate (R01652). Non-enzymatic.

[dTDP-L-Rha biosynthesis, Glc-1P => dTDP-L-Rha (module M00793, complete in this genome)]
Step 1: D-Glucose 1-phosphate <=> dTDP-glucose. dTTP + D-Glucose 1-phosphate <=> Diphosphate + dTDP-glucose (R02328, EC 2.7.7.24). Catalysed by glucose-1-phosphate thymidylyltransferase: rmlA (CD241_0300).
Step 2: dTDP-glucose <=> dTDP-4-oxo-6-deoxy-D-glucose. dTDP-glucose <=> dTDP-4-oxo-6-deoxy-D-glucose + H2O (R06513, EC 4.2.1.46). Catalysed by dTDP-glucose 4,6-dehydratase: rmlB (CD241_0302).
Step 3: dTDP-4-oxo-6-deoxy-D-glucose <=> dTDP-4-dehydro-beta-L-rhamnose (R06514, EC 5.1.3.13). Catalysed by dTDP-4-dehydrorhamnose 3,5-epimerase/reductase: rmlD (CD241_0301).
Step 4: dTDP-4-dehydro-beta-L-rhamnose <=> dTDP-L-rhamnose. dTDP-L-rhamnose + NADP+ <=> dTDP-4-dehydro-beta-L-rhamnose + NADPH + H+ (R02777, EC 1.1.1.133). Catalysed by dTDP-4-dehydrorhamnose 3,5-epimerase/reductase: rmlD.

[Lipoic acid biosynthesis, plants and bacteria, octanoyl-ACP => dihydrolipoyl-E2/H (module M00881, complete in this genome)]
Step 1: Octanoyl-[acp] <=> [Lipoyl-carrier protein E2]-N6-octanoyl-L-lysine. Octanoyl-[acp] + Lipoyl-carrier protein E2 <=> [Lipoyl-carrier protein E2]-N6-octanoyl-L-lysine + Acyl-carrier protein (R12427, EC 2.3.1.181). Catalysed by lipoyl(octanoyl) transferase: lipB (CD241_1575).
Step 2: [Lipoyl-carrier protein E2]-N6-octanoyl-L-lysine <=> Enzyme N6-(dihydrolipoyl)lysine. [Lipoyl-carrier protein E2]-N6-octanoyl-L-lysine + [Fe-S] cluster scaffold protein carrying a [4Fe-4S]2+ cluster + 2 S-Adenosyl-L-methionine + 2 Reduced [2Fe-2S] ferredoxin + 8 H+ <=> Enzyme N6-(dihydrolipoyl)lysine + [Fe-S] cluster scaffold protein + 2 Hydrogen sulfide + 4 Fe2+ + 2 L-Methionine + 2 5'-Deoxyadenosine + 2 Oxidized [2Fe-2S] ferredoxin (R12423, EC 2.8.1.8). Catalysed by lipoyl synthase: lipA (CD241_1576).
Step 3: From the substrate of step 1: Octanoyl-[acp] <=> [Glycine cleavage system H]-N6-octanoyl-L-lysine. Octanoyl-[acp] + Glycine cleavage system H <=> [Glycine cleavage system H]-N6-octanoyl-L-lysine + Acyl-carrier protein (R12428, EC 2.3.1.181). Catalysed by lipoyl(octanoyl) transferase: lipB.
Step 4: [Glycine cleavage system H]-N6-octanoyl-L-lysine <=> Dihydrolipoylprotein. [Glycine cleavage system H]-N6-octanoyl-L-lysine + [Fe-S] cluster scaffold protein carrying a [4Fe-4S]2+ cluster + 2 S-Adenosyl-L-methionine + 2 Reduced [2Fe-2S] ferredoxin + 8 H+ <=> Dihydrolipoylprotein + [Fe-S] cluster scaffold protein + 2 Hydrogen sulfide + 4 Fe2+ + 2 L-Methionine + 2 5'-Deoxyadenosine + 2 Oxidized [2Fe-2S] ferredoxin (R12424, EC 2.8.1.8). Catalysed by lipoyl synthase: lipA.

[Serine biosynthesis, glycerate-3P => serine (module M00020, complete in this genome)]
Step 1: 3-Phospho-D-glycerate <=> 3-Phosphonooxypyruvate. 3-Phospho-D-glycerate + NAD+ <=> 3-Phosphonooxypyruvate + NADH + H+ (R01513, EC 1.1.1.95). Catalysed by D-3-phosphoglycerate dehydrogenase / 2-oxoglutarate reductase: serA (CD241_1014).
Step 2: 3-Phosphonooxypyruvate <=> O-Phospho-L-serine. O-Phospho-L-serine + 2-Oxoglutarate <=> 3-Phosphonooxypyruvate + L-Glutamate (R04173, EC 2.6.1.52). Catalysed by phosphoserine aminotransferase: serC (CD241_0711).
Step 3: O-Phospho-L-serine <=> L-Serine. O-Phospho-L-serine + H2O <=> L-Serine + Orthophosphate (R00582, EC 3.1.3.3). Catalysed by phosphoserine phosphatase: serB (CD241_1769).

[C10-C20 isoprenoid biosynthesis, bacteria (module M00364, complete in this genome)]
Step 1: Dimethylallyl diphosphate + Isopentenyl diphosphate <=> Geranyl diphosphate. Dimethylallyl diphosphate + Isopentenyl diphosphate <=> Diphosphate + Geranyl diphosphate (R01658, EC 2.5.1.1). Catalysed by geranylgeranyl diphosphate synthase, type I: crtE (CD241_1548).
Step 2: Geranyl diphosphate + Isopentenyl diphosphate <=> trans,trans-Farnesyl diphosphate. Geranyl diphosphate + Isopentenyl diphosphate <=> Diphosphate + trans,trans-Farnesyl diphosphate (R02003, EC 2.5.1.10). Catalysed by geranylgeranyl diphosphate synthase, type I: crtE.
Step 3: trans,trans-Farnesyl diphosphate + Isopentenyl diphosphate <=> Geranylgeranyl diphosphate. trans,trans-Farnesyl diphosphate + Isopentenyl diphosphate <=> Diphosphate + Geranylgeranyl diphosphate (R02061, EC 2.5.1.29). Catalysed by geranylgeranyl diphosphate synthase, type I: crtE.

[Proline biosynthesis, glutamate => proline (module M00015, complete in this genome)]
Step 1: L-Glutamate <=> L-Glutamyl 5-phosphate. ATP + L-Glutamate <=> ADP + L-Glutamyl 5-phosphate (R00239, EC 2.7.2.11). Catalysed by glutamate 5-kinase: proB (CD241_1709).
